One subsystem of iE2348C_1286 (pascalaldo/bigg_models_data), a genome-scale metabolic model of an organism or community that the file does not name: 6 reactions and 3 genes.

- L-tartrate [periplasm] ⇌ L-tartrate [cytosol]. Tartrate facilitated transport periplasm, no gene assigned.
- Aminoimidazole-riboside [periplasm] ⇌ Aminoimidazole-riboside [cytosol]. Aminoimidazole riboside facilitated transport periplasm, no gene assigned.
- L-Cystine [periplasm] + H2O [cytosol] + ATP [cytosol] → L-Cystine [cytosol] + ADP [cytosol] + H+ [cytosol] + Phosphate [cytosol]. L cystine uptake via ABC system periplasm (EC 3.6.3.21), no gene assigned.
- (S)-Propane-1,2-diol [periplasm] ⇌ (S)-Propane-1,2-diol [cytosol]. S Propane 1 2 diol facilitated transport 2 periplasm, encoded by E2348C_2129.
- Oxaloacetate [periplasm] + 2 H+ [periplasm] → 2 H+ [cytosol] + Oxaloacetate [cytosol]. Oxaloacetate transport via proton symport 2 H  periplasm, encoded by E2348C_3770.
- 4-Hydroxyphenylacetate [periplasm] + H+ [periplasm] → H+ [cytosol] + 4-Hydroxyphenylacetate [cytosol]. 4 hydroxyphenylacetate transport in via proton symport periplasm, encoded by E2348C_2390.

Genes: E2348C_2129, E2348C_3770, E2348C_2390

Subsystem: Transport Inner Membrane